# Homologous recombination - Enterobacter sp. Crenshaw
KEGG pathway entc03440
Organism: Enterobacter sp. Crenshaw (Prokaryotes > Bacteria > Enterobacteria > Enterobacter)
Derived from the reference map by orthology, which does not show that the pathway is active here.
Only part of this genome's gene assignments is listed here.
Class: Genetic Information Processing > Replication and repair

Homologous recombination (HR) is essential for the accurate repair of DNA double-strand breaks (DSBs), potentially lethal lesions. HR takes place in the late S-G2 phase of the cell cycle and involves the generation of a single-stranded region of DNA, followed by strand invasion, formation of a Holliday junction, DNA synthesis using the intact strand as a template, branch migration and resolution. It is investigated that RecA/Rad51 family proteins play a central role. The breast cancer susceptibility protein Brca2 and the RecQ helicase BLM (Bloom syndrome mutated) are tumor suppressors that maintain genome integrity, at least in part, through HR.

## Genes
ruvC (NWV12_13505): crossover junction endodeoxyribonuclease RuvC [K01159; EC 3.1.21.10]
dnaB (NWV12_01450): replicative DNA helicase [K02314; EC 5.6.2.3]
dnaC (NWV12_02810): DNA replication protein DnaC [K02315]
dnaT (NWV12_02815): DNA replication protein DnaT [K02317]
polA (NWV12_21805): DNA polymerase I [K02335; EC 2.7.7.7]
dnaE (NWV12_03845): DNA polymerase III subunit alpha [K02337; EC 2.7.7.7]
dnaN (NWV12_00010): DNA polymerase III subunit beta [K02338; EC 2.7.7.7]
holB (NWV12_08130): DNA polymerase III subunit delta' [K02341; EC 2.7.7.7]
dnaQ (NWV12_04005): DNA polymerase III subunit epsilon [K02342; EC 2.7.7.7]
dnaX (NWV12_04945): DNA polymerase III subunit gamma/tau [K02343; EC 2.7.7.7]
ssb1 (NWV12_01525): single-strand DNA-binding protein [K03111]
sbcC (NWV12_04495): DNA repair protein SbcC/Rad50 [K03546]
sbcD (NWV12_04500): DNA repair protein SbcD/Mre11 [K03547]
recA (NWV12_17195): recombination protein RecA [K03553]
recX (NWV12_17190): regulatory protein [K03565]
recD (NWV12_17725): exodeoxyribonuclease V alpha subunit [K03581; EC 3.1.11.5]
recB (NWV12_17730): exodeoxyribonuclease V beta subunit [K03582; EC 3.1.11.5]
recC (NWV12_17740): exodeoxyribonuclease V gamma subunit [K03583; EC 3.1.11.5]
recO (NWV12_16570): DNA repair protein RecO (recombination protein O) [K03584]
recF (NWV12_00015): DNA replication/repair protein RecF [K03629]
recN (NWV12_16825): DNA repair protein RecN (Recombination protein N) [K03631]
recQ (NWV12_21080): ATP-dependent DNA helicase RecQ [K03654; EC 5.6.2.4]
recG (NWV12_00415): ATP-dependent DNA helicase RecG [K03655; EC 5.6.2.4]
priA (NWV12_21485): primosomal protein N' (replication factor Y) (superfamily II helicase) [K04066; EC 5.6.2.4]
priC (NWV12_04930): primosomal replication protein N'' [K04067]
recJ (NWV12_18150): single-stranded-DNA-specific exonuclease [K07462; EC 3.1.-.-]
